One subsystem of The Consensus Genome-Scale Metabolic Model of Yeast (hongzhonglu/digital_cell_course), a genome-scale metabolic model of Saccharomyces cerevisiae S288C: 5 reactions and 22 genes.

- ATP → 3',5'-cyclic AMP + diphosphate in the cytoplasm. adenylate cyclase (EC 4.6.1.1), encoded by CYR1. KEGG R00089; MetaNetX MNXR95444.
- D-fructose [extracellular] + H+ [extracellular] → D-fructose [cytoplasm] + H+ [cytoplasm]. D-fructose transport, encoded by HXT15 or HXT7 or HXT6 or HXT3 or HXT13 or HXT10 or HXT4 or HXT1 or HXT5 or HXT8 or HXT9 or HXT16 or HXT2 or HXT17 or HXT11. MetaNetX MNXR99664.
- D-galactose [extracellular] + H+ [extracellular] → D-galactose [cytoplasm] + H+ [cytoplasm]. D-galactose transport, encoded by STL1 or HXT10 or HXT9 or GAL2 or HXT14 or HXT11. MetaNetX MNXR100026.
- D-mannose [extracellular] + H+ [extracellular] → D-mannose [cytoplasm] + H+ [cytoplasm]. D-mannose transport, encoded by HXT15 or HXT7 or HXT6 or HXT3 or HXT13 or HXT10 or HXT4 or HXT1 or HXT5 or HXT8 or HXT9 or HXT16 or HXT2 or HXT17 or HXT11. MetaNetX MNXR101403.
- D-glucose [extracellular] → D-glucose [cytoplasm]. glucose transport, encoded by HXT15 or MPH2 or HXT7 or HXT6 or HXT3 or STL1 or HXT13 or HXT10 or HXT4 or HXT1 or HXT5 or HXT8 or HXT9 or HXT16 or MPH3 or GAL2 or HXT2 or HXT17 or HXT11 or CIN10. PMID 10618490. MetaNetX MNXR100188.

Genes: CYR1, HXT15, HXT7, HXT6, HXT3, HXT13, HXT10, HXT4, HXT1, HXT5, HXT8, HXT9, HXT16, HXT2, HXT17, HXT11, STL1, GAL2, HXT14, MPH2, MPH3, CIN10

Subsystem: Meiosis - yeast